Organism: Rattus norvegicus
Category: Metabolic
Propagated by homology from PW023994

Description
A triglyceride (TG, triacylglycerol, TAG, or triacylglyceride) is an ester derived from glycerol and three fatty acids. Triglycerides are the main constituents of body fat in humans and other animals, as well as vegetable fat. They are also present in the blood to enable the bidirectional transference of adipose fat and blood glucose from the liver, and are a major component of human skin oils. (Wikipedia) De novo biosynthesis of triglycerides is also known as the phosphatidic acid pathway, and it is mainly associated with the liver and adipose tissue. All membrane-localized enzymes are coloured dark green in the image. First, dihydroxyacetone phosphate (or glycerone phosphate) from glycolysis is used by the cytosolic enzyme glycerol-3-phosphate dehydrogenase [NAD(+)] to synthesize sn-glycerol 3-phosphate. Second, the mitochondrial outer membrane enzyme glycerol-3-phosphate acyltransferase esterifies an acyl-group to the sn-1 position of sn-glycerol 3-phosphate to form 1-acyl-sn-glycerol 3-phosphate (lysophosphatidic acid or LPA). The next three steps are localized to the endoplasmic reticulum membrane. The enzyme 1-acyl-sn-glycerol-3-phosphate acyltransferase converts LPA into phosphatidic acid (1,2-diacyl-sn-glycerol 3-phosphate) by esterifying an acyl-group to the sn-2 position of the glycerol backbone. Next, magnesium-dependent phosphatidate phosphatase catalyzes the conversion of phosphatidic acid into diacylglycerol. Last, the enzyme diacylglycerol O-acyltransferase synthesizes triacylglycerol from diacylglycerol and a fatty acyl-CoA.

Reactions among these elements
1. Dihydroxyacetone phosphate + NADH => Glycerol 3-phosphate + NAD; catalyst: Glycerol-3-phosphate dehydrogenase [NAD(+)], cytoplasmic
2. Meadoyl-CoA + Glycerol 3-phosphate => Coenzyme A + LysoPA(20:3(5Z,8Z,11Z)/0:0); catalyst: Glycerol-3-phosphate acyltransferase (Gpat2)
3. LysoPA(20:3(5Z,8Z,11Z)/0:0) + Palmitoleyl-CoA => Coenzyme A + PA(20:3(5Z,8Z,11Z)/16:1(9Z)); catalyst: 1-Acyl-sn-glycerol-3-phosphate acyltransferase
4. PA(20:3(5Z,8Z,11Z)/16:1(9Z)) + Water => DG(20:3(5Z,8Z,11Z)/16:1(9Z)/0:0) + Phosphate; catalyst: Phosphatidate phosphatase
5. DG(20:3(5Z,8Z,11Z)/16:1(9Z)/0:0) + Arachidonyl-CoA => TG(20:3(5Z,8Z,11Z)/16:1(9Z)/20:4(5Z,8Z,11Z,14Z)) + Coenzyme A; catalyst: Diacylglycerol O-acyltransferase

Proteins
Glycerol-3-phosphate dehydrogenase [NAD(+)], cytoplasmic (Gpd1, Q5I0F4)

Metabolites
Arachidonyl-CoA; Coenzyme A; DG(20:3(5Z,8Z,11Z)/16:1(9Z)/0:0); Dihydroxyacetone phosphate; Glycerol 3-phosphate; Hydrogen Ion; LysoPA(20:3(5Z,8Z,11Z)/0:0); Meadoyl-CoA; NAD; NADH; PA(20:3(5Z,8Z,11Z)/16:1(9Z)); Palmitoleyl-CoA; Phosphate; TG(20:3(5Z,8Z,11Z)/16:1(9Z)/20:4(5Z,8Z,11Z,14Z)); Water

Pathway: De Novo Triacylglycerol Biosynthesis TG(20:3(5Z,8Z,11Z)/16:1(9Z)/20:4(5Z,8Z,11Z,14Z)) (PW173678)